blankName (saracardoso/Metabolic_Models): genome-scale metabolic model of Homo sapiens
File KUL01_KUL01-B_Memory CD4 Tcells.xml.gz in the GitHub repository saracardoso/Metabolic_Models.

The model has 11894 reactions, 7131 metabolites and 3052 genes. Metabolites by compartment: cytosol 2708, extracellular 1599, mitochondria 817, endoplasmic reticulum 783, peroxisome 422, lysosome 395, Golgi apparatus 286, nucleus 120, inner mitochondria 1.

Subsystems (reactions, genes):
- Transport reactions: 4034, 586
- Exchange/demand reactions: 1497, 0
- Drug metabolism: 572, 55
- Fatty acid oxidation: 455, 65
- Peptide metabolism: 242, 0
- Bile acid biosynthesis: 230, 97
- Formation and hydrolysis of cholesterol esters: 173, 4
- Leukotriene metabolism: 169, 205
- Carnitine shuttle (endoplasmic reticular): 131, 7
- Xenobiotics metabolism: 122, 98
- Sphingolipid metabolism: 120, 134
- Nucleotide metabolism: 118, 159
- Arachidonic acid metabolism: 118, 107
- Carnitine shuttle (mitochondrial): 112, 8
- Phenylalanine, tyrosine and tryptophan biosynthesis: 106, 109
- Purine metabolism: 104, 138
- Glycerophospholipid metabolism: 94, 109
- Inositol phosphate metabolism: 87, 108
- N-glycan metabolism: 84, 69
- Keratan sulfate degradation: 76, 13
- Omega-3 fatty acid metabolism: 75, 53
- Glycerolipid metabolism: 74, 66
- Pyrimidine metabolism: 73, 75
- Steroid metabolism: 73, 92
- Fatty acid activation (cytosolic): 67, 17
- Arginine and proline metabolism: 65, 53
- Glycine, serine and threonine metabolism: 63, 50
- Retinol metabolism: 63, 99
- Fatty acid biosynthesis: 62, 22
- Acyl-CoA hydrolysis: 62, 8
- Estrogen metabolism: 62, 71
- Folate metabolism: 62, 18
- Prostaglandin biosynthesis: 61, 39
- Beta oxidation of even-chain fatty acids (mitochondrial): 59, 13
- Keratan sulfate biosynthesis: 59, 22
- Cholesterol metabolism: 57, 31
- Carnitine shuttle (cytosolic): 56, 3
- Fatty acid activation (endoplasmic reticular): 55, 11
- Tyrosine metabolism: 53, 40
- Miscellaneous: 53, 68
- Valine, leucine, and isoleucine metabolism: 52, 48
- Beta oxidation of even-chain fatty acids (peroxisomal): 50, 9
- Blood group biosynthesis: 49, 16
- Tricarboxylic acid cycle and glyoxylate/dicarboxylate metabolism: 47, 53
- Chondroitin / heparan sulfate biosynthesis: 45, 44
- Vitamin E metabolism: 45, 55
- Chondroitin sulfate degradation: 44, 17
- Glycolysis / Gluconeogenesis: 40, 81
- Cysteine and methionine metabolism: 40, 39
- Glycosphingolipid biosynthesis-lacto and neolacto series: 40, 25
- Omega-6 fatty acid metabolism: 39, 38
- Starch and sucrose metabolism: 38, 31
- Beta oxidation of unsaturated fatty acids (n-9) (peroxisomal): 38, 9
- Beta oxidation of odd-chain fatty acids (mitochondrial): 38, 12
- Alanine, aspartate and glutamate metabolism: 37, 37
- Lysine metabolism: 37, 46
- Protein degradation: 35, 21
- Pyruvate metabolism: 33, 47
- Bile acid recycling: 33, 16
- Amino sugar and nucleotide sugar metabolism: 32, 31
- Fatty acid biosynthesis (unsaturated): 32, 15
- Glycosphingolipid biosynthesis-ganglio series: 32, 24
- Nicotinate and nicotinamide metabolism: 32, 48
- Fatty acid biosynthesis (even-chain): 30, 6
- Eicosanoid metabolism: 30, 32
- Heparan sulfate degradation: 30, 13
- Pentose phosphate pathway: 29, 29
- Fatty acid biosynthesis (odd-chain): 29, 1
- Linoleate metabolism: 29, 61
- Androgen metabolism: 29, 23
- Glycosylphosphatidylinositol (GPI)-anchor biosynthesis: 29, 25
- Vitamin D metabolism: 28, 10
- Cholesterol biosynthesis 1 (Bloch pathway): 27, 21
- Biopterin metabolism: 27, 12
- Pool reactions: 25, 19
- Protein assembly: 24, 13
- Beta oxidation of poly-unsaturated fatty acids (mitochondrial): 22, 11
- Galactose metabolism: 21, 29
- Propanoate metabolism: 21, 45
- Acylglycerides metabolism: 21, 39
- Beta oxidation of phytanic acid (peroxisomal): 21, 24
- Beta oxidation of unsaturated fatty acids (n-9) (mitochondrial): 21, 14
- Glycosphingolipid metabolism: 21, 78
- Isolated: 21, 474
- Aminoacyl-tRNA biosynthesis: 20, 20
- Fatty acid elongation (even-chain): 20, 15
- O-glycan metabolism: 19, 33
- Beta oxidation of di-unsaturated fatty acids (n-6) (peroxisomal): 19, 11
- Beta oxidation of di-unsaturated fatty acids (n-6) (mitochondrial): 19, 16
- Pantothenate and CoA biosynthesis: 19, 15
- Porphyrin metabolism: 18, 18
- Fructose and mannose metabolism: 17, 27
- Glutathione metabolism: 17, 33
- Beta oxidation of unsaturated fatty acids (n-7) (mitochondrial): 17, 14
- Cholesterol biosynthesis 3 (Kandustch-Russell pathway): 16, 9
- Pentose and glucuronate interconversions: 15, 13
- Histidine metabolism: 15, 45
- Tryptophan metabolism: 14, 19
- Biotin metabolism: 14, 4
- Beta-alanine metabolism: 13, 19
- Beta oxidation of branched-chain fatty acids (mitochondrial): 13, 10
- Serotonin and melatonin biosynthesis: 13, 29
- Metabolism of other amino acids: 12, 9
- Fatty acid elongation (odd-chain): 12, 15
- Fatty acid desaturation (even-chain): 12, 6
- Dietary fiber binding: 12, 0
- Glucocorticoid biosynthesis: 11, 8
- Ascorbate and aldarate metabolism: 11, 8
- Vitamin B6 metabolism: 11, 8
- Oxidative phosphorylation: 10, 100
- ROS detoxification: 10, 4
- Terpenoid backbone biosynthesis: 10, 8
- Glycosphingolipid biosynthesis-globo series: 10, 13
- Ubiquinone synthesis: 10, 3
- Artificial reactions: 9, 0
- Protein modification: 8, 205
- Sulfur metabolism: 8, 7
- C5-branched dibasic acid metabolism: 8, 3
- Carnitine shuttle (peroxisomal): 8, 7
- Beta oxidation of unsaturated fatty acids (n-7) (peroxisomal): 8, 9
- Ether lipid metabolism: 8, 40
- Phosphatidylinositol phosphate metabolism: 8, 9
- Butanoate metabolism: 7, 18
- Riboflavin metabolism: 6, 13
- Thiamine metabolism: 6, 3
- Vitamin A metabolism: 6, 7
- Phenylalanine metabolism: 6, 3
- Cholesterol biosynthesis 2: 4, 3
- Heme synthesis: 4, 2
- Vitamin B12 metabolism: 3, 2
- Heme degradation: 3, 3
- CoA synthesis: 3, 1
- Fatty acid desaturation (odd-chain): 2, 2
- Urea cycle: 2, 1
- Hippurate metabolism: 2, 0
- Lipoic acid metabolism: 1, 1
- Beta oxidation of odd-chain fatty acids (peroxisomal): 1, 0
- Vitamin C metabolism: 1, 0
- Vitamin B2 metabolism: 1, 1
- CoA catabolism: 1, 0

Biomass reaction Protein pool for biomass reaction: 0.0721 glycyl-tRNA(gly) + 0.0801 L-alanyl-tRNA(ala) + 0.0512 L-arginyl-tRNA(arg) + 0.0375 L-asparaginyl-tRNA(asn) + 0.0556 L-aspartyl-tRNA(asp) + 0.0183 L-cysteinyl-tRNA(cys) + 0.0428 L-glutaminyl-tRNA(gln) + 0.0783 L-glutamyl-tRNA(glu) + 0.0228 L-histidyl-tRNA(his) + 0.0442 L-isoleucyl-tRNA(ile) + 0.0911 L-leucyl-tRNA(leu) + 0.0719 L-lysyl-tRNA(lys) + 0.0222 L-methionyl-tRNA(met) + 0.0368 L-phenylalanyl-tRNA(phe) + 0.051 L-prolyl-tRNA(pro) + 0.0661 L-seryl-tRNA(ser) + 0.0535 L-threonyl-tRNA(thr) + 0.0098 L-tryptophanyl-tRNA(trp) + 0.0281 L-tyrosyl-tRNA(tyr) + 0.0667 L-valyl-tRNA(val) => 0.0801 tRNA(ala) + 0.0512 tRNA(arg) + 0.0375 tRNA(asn) + 0.0556 tRNA(asp) + 0.0183 tRNA(cys) + 0.0428 tRNA(gln) + 0.0783 tRNA(glu) + 0.0721 tRNA(gly) + 0.0228 tRNA(his) + 0.0442 tRNA(ile) + 0.0911 tRNA(leu) + 0.0719 tRNA(lys) + 0.0222 tRNA(met) + 0.0368 tRNA(phe) + 0.051 tRNA(pro) + 0.0661 tRNA(ser) + 0.0535 tRNA(thr) + 0.0098 tRNA(trp) + 0.0281 tRNA(tyr) + 0.0667 tRNA(val) + protein pool biomass

Biomass reaction Lipid pool for biomass reaction: 0.1155 cholesterol + 0.0115 cholesterol-ester pool + 0.0205 CL pool + 0.5029 PC-LD pool + 0.1905 PE-LD pool + 0.0692 PI pool + 0.019 PS-LD pool + 0.0613 SM pool + 0.0096 PG-CL pool => lipid pool biomass